Vancomycin resistance - Legionella pneumophila subsp. pneumophila Lorraine (serogroup 1)
KEGG pathway lpo01502
Organism: Legionella pneumophila subsp. pneumophila Lorraine (serogroup 1) (Prokaryotes > Bacteria > other Gammaproteobacteria > Legionella)
Projected from a reference pathway through KEGG orthologs, so not all of it need apply to this organism.
Class: Human Diseases > Drug resistance: antimicrobial

Genes
* LPO_2639: D-alanyl-D-alanine dipeptidase [K08641; EC 3.4.13.22]
* vanX (LPO_2852): D-alanyl-D-alanine dipeptidase [K08641; EC 3.4.13.22]
* ddlA (LPO_2888): D-alanine--D-alanine ligase A [K01921; EC 6.3.2.4]
* alr (LPO_0819): alanine racemase 1, PLP-binding, biosynthetic [K01775; EC 5.1.1.1]
* murF (LPO_2894): UDP-N-acetylmuramoyl-tripeptide:D-alanyl-D-alanine ligase [K01929; EC 6.3.2.10]
* mraY (LPO_2893): phospho-N-acetylmuramoyl-pentapeptide transferase [K01000; EC 2.7.8.13]
* murG (LPO_0886): UDP-N-acetylglucosamine-N-acetylmuramyl-(pentapeptide)pyrophosphoryl-undecaprenol N-acetylglucosamine transferase [K02563; EC 2.4.1.227]
